KBase model GCF_000020205.1: Ubiquinone and other terpenoid-quinone biosynthesis
Organism: Ralstonia pickettii 12J
15 reactions and 21 genes.
The model file names no subsystems; reactions are grouped by the subsystem or pathway that their identifiers have in BiGG, VMH, KEGG or MetaCyc, so a group may be only a fragment of its pathway.

reaction | equation | compartment | EC | gene rule | PMID
rxn00527_c0: L-Tyrosine:2-oxoglutarate aminotransferase | 2-Oxoglutarate + L-Tyrosine ⇌ L-Glutamate + p-hydroxyphenylpyruvate | cytosol | 2.6.1.1, 2.6.1.5, 2.6.1.57 | (RPIC_RS17905 and RPIC_RS21155 and RPIC_RS10645 and RPIC_RS23235 and RPIC_RS03220 and RPIC_RS02590 and RPIC_RS04175 and RPIC_RS05965) or (RPIC_RS15935 and RPIC_RS16685 and RPIC_RS03795) | -
rxn01827_c0: 4-Hydroxyphenylpyruvate:oxygen oxidoreductase (hydroxylating,decarboxylating) | O2 + p-hydroxyphenylpyruvate ⇌ CO2 + Homogentisate | cytosol | 1.13.11.27 | RPIC_RS16775 and RPIC_RS21295 and RPIC_RS21320 | -
rxn00966_c0: chorismate pyruvate-lyase (4-hydroxybenzoate-forming) | Chorismate → Pyruvate + 4-Hydroxybenzoate | cytosol | 4.1.3.40 | RPIC_RS14895 | -
rxn05034_c0: solanesyl-diphosphate:4-hydroxybenzoate nonaprenyltransferase | 4-Hydroxybenzoate + Solanesyl diphosphate ⇌ PPi + H+ + Nonaprenyl-4-hydroxybenzoate | cytosol | 2.5.1.39 | RPIC_RS14395 | -
rxn03893_c0: all-trans-octaprenyl-diphosphate:4-hydroxybenzoate 3-octaprenyltransferase | 4-Hydroxybenzoate + Farnesylfarnesylgeraniol → PPi + H+ + 3-Octaprenyl-4-hydroxybenzoate | cytosol | 2.5.1.-, 2.5.1.39 | RPIC_RS14395 | -
rxn03393_c0: 3-octaprenyl-4-hydroxybenzoate carboxy-lyase | H+ + 3-Octaprenyl-4-hydroxybenzoate → CO2 + 2-Octaprenylphenol | cytosol | 4.1.1.- | RPIC_RS03210 or RPIC_RS15555 | -
rxn03394_c0: rxn03394 | NADPH + O2 + H+ + 2-Octaprenylphenol → H2O + NADP + 2-Octaprenyl-6-hydroxyphenol | cytosol | 1.14.13.- | RPIC_RS01645 | -
rxn03395_c0: S-adenosyl-L-methionine:3-(all-trans-octaprenyl)benzene-1,2-diol 2-O-methyltransferase | S-Adenosyl-L-methionine + 2-Octaprenyl-6-hydroxyphenol ⇌ S-Adenosyl-homocysteine + H+ + 2-Octaprenyl-6-methoxyphenol | cytosol | 2.1.1.222 | RPIC_RS03760 | -
rxn11946_c0: 3-demethylubiquinone-9 3-o-methyltransferase | S-Adenosyl-L-methionine + 2-Octaprenyl-3-methyl-5-hydroxy-6-methoxy-1,4-benzoquinone ⇌ S-Adenosyl-homocysteine + H+ + Ubiquinone-8 | cytosol | 2.1.1.64 | RPIC_RS03760 | -
rxn01258_c0: Chorismate hydroxymutase | Chorismate → Isochorismate | cytosol | 5.4.4.2, 5.4.99.6 | - | -
rxn03397_c0 | S-Adenosyl-L-methionine + 2-Octaprenyl-6-methoxy-1,4-benzoquinone → S-Adenosyl-homocysteine + H+ + 2-Octaprenyl-3-methyl-6-methoxy-1,4-benzoquinone | cytosol | 2.1.1.201 | - | -
rxn04139_c0: 2-Octaprenyl-3-methyl-6-methoxy-1,4-benzoquinone ,NADPH2:oxygen oxidoreductase | NADPH + O2 + H+ + 2-Octaprenyl-3-methyl-6-methoxy-1,4-benzoquinone → H2O + NADP + 2-Octaprenyl-3-methyl-5-hydroxy-6-methoxy-1,4-benzoquinone | cytosol | 1.14.13.- | RPIC_RS15475 | -
rxn02832_c0: (1R,6R)-6-hydroxy-2-succinylcyclohexa-2,4-diene-1-carboxylate hydrolyase (2-succinylbenzoate-forming) | SHCHC → H2O + Succinylbenzoate | cytosol | 4.2.1.113 | - | -
rxn02831_c0: O-Succinylbenzoate:CoA ligase (AMP-forming) | ATP + CoA + Succinylbenzoate → PPi + AMP + H+ + Succinylbenzoyl-CoA | cytosol | 6.2.1.26 | - | -
rxn02898_c0: O-Succinylbenzoyl-CoA 1,4-dihydroxy-2-naphthoate-lyase | Succinylbenzoyl-CoA → CoA + 1-4-Dihydroxy-2-naphthoate | cytosol | 4.1.3.36 | - | -

Genes: RPIC_RS03760, RPIC_RS14395, RPIC_RS17905, RPIC_RS21155, RPIC_RS10645, RPIC_RS23235, RPIC_RS03220, RPIC_RS02590, RPIC_RS04175, RPIC_RS05965, RPIC_RS15935, RPIC_RS16685, RPIC_RS03795, RPIC_RS14895, RPIC_RS15475, RPIC_RS16775, RPIC_RS21295, RPIC_RS21320, RPIC_RS03210, RPIC_RS15555, RPIC_RS01645